Cardiolipin Biosynthesis CL(11:0/11:0/16:0/18:2(9Z,11Z)) (SMP0182568, PW184260)

Organism: Homo sapiens
Category: Metabolite Pathway / Metabolic

Description:
Cardiolipin (CL) is an important component of the inner mitochondrial membrane where it constitutes about 20% of the total lipid composition. It is essential for the optimal function of numerous enzymes that are involved in mitochondrial energy metabolism (Wikipedia). Cardiolipin biosynthesis occurs mainly in the mitochondria, but there also exists an alternative synthesis route for CDP-diacylglycerol that takes place in the endoplasmic reticulum. This second route may supplement this pathway. All membrane-localized enzymes are coloured dark green in the image. First, dihydroxyacetone phosphate (or glycerone phosphate) from glycolysis is used by the cytosolic enzyme glycerol-3-phosphate dehydrogenase [NAD(+)] to synthesize sn-glycerol 3-phosphate. Second, the mitochondrial outer membrane enzyme glycerol-3-phosphate acyltransferase esterifies an acyl-group to the sn-1 position of sn-glycerol 3-phosphate to form 1-acyl-sn-glycerol 3-phosphate (lysophosphatidic acid or LPA). Third, the enzyme 1-acyl-sn-glycerol-3-phosphate acyltransferase converts LPA into phosphatidic acid (PA or 1,2-diacyl-sn-glycerol 3-phosphate) by esterifying an acyl-group to the sn-2 position of the glycerol backbone. PA is then transferred to the inner mitochondrial membrane to continue cardiolipin synthesis. Fourth, magnesium-dependent phosphatidate cytidylyltransferase catalyzes the conversion of PA into CDP-diacylglycerol. Fifth, CDP-diacylglycerol--glycerol-3-phosphate 3-phosphatidyltransferase synthesizes phosphatidylglycerophosphate (PGP). Sixth, phosphatidylglycerophosphatase and protein-tyrosine phosphatase dephosphorylates PGP to form phosphatidylglycerol (PG). Last, cardiolipin synthase catalyzes the synthesis of cardiolipin by transferring a phosphatidyl group from a second CDP-diacylglycerol to PG. It requires a divalent metal cation cofactor.

Reactions among these elements:
1. Dihydroxyacetone phosphate + NADH => Glycerol 3-phosphate + NAD; enzyme: Glycerol-3-phosphate dehydrogenase [NAD(+)], cytoplasmic (GPD1)

Proteins:
Glycerol-3-phosphate dehydrogenase [NAD(+)], cytoplasmic (GPD1, P21695); 1-Acyl-sn-glycerol-3-phosphate acyltransferase epsilon (AGPAT5, Q9NUQ2); Phosphatidate cytidylyltransferase 2 (CDS2, O95674); CDP-diacylglycerol--glycerol-3-phosphate 3-phosphatidyltransferase, mitochondrial (PGS1, Q32NB8); Phosphatidylglycerophosphatase and protein-tyrosine phosphatase 1 (PTPMT1, Q8WUK0); Cardiolipin synthase (CRLS1, Q9UJA2); Glycerol-3-phosphate acyltransferase

Genes in the diagram:
GPAM

Metabolites:
Coenzyme A; Cytidine monophosphate; Cytidine triphosphate; Dihydroxyacetone phosphate; Glycerol 3-phosphate; Hydrogen Ion; NAD; NADH; PG(16:0/16:0); Phosphate; Pyrophosphate; Undecanoyl-CoA; Water

References:
PMID 16678169, PMID 21173190, PMID 22409430, PMID 18238778, PMID 16460752, PMID 24549054, PMID 7772607, PMID 14702039, PMID 17974005